Transport, thylakoid lumen in an organism or community that the file does not name
Subsystem of universal_model_io (krotlkpt/D_glgC_FBA), a genome-scale metabolic model of an organism or community that the file does not name. It holds 18 reactions.
The model file names no subsystems; reactions are grouped by the subsystem or pathway that their identifiers have in BiGG, VMH, KEGG or MetaCyc, so a group may be only a fragment of its pathway.

1. Beta carotene transport (Thylakoid Lumen)
   Beta-Carotene [thylakoid lumen] → Beta-Carotene [chloroplast]

2. Chlorophyll a transport, lumen
   Chlorophyll a [chloroplast] → Chlorophyll a [thylakoid lumen]

3. Chlorophyllide b transport, lumen
   Chlorophyllide b [chloroplast] → Chlorophyllide b [thylakoid lumen]

4. Geranylgeranyl diphosphate transport via diffusion, thylakoid lumen
   Geranylgeranyl diphosphate C20H33O7P2 [chloroplast] → Geranylgeranyl diphosphate C20H33O7P2 [thylakoid lumen]

5. Oxidized glutathione transport via diffusion, lumen
   Oxidized glutathione [chloroplast] → Oxidized glutathione [thylakoid lumen]

6. Isopentenyl diphosphate transport via diffusion, thylakoid lumen
   Phytyl diphosphate [chloroplast] → Phytyl diphosphate [thylakoid lumen]

7. Diphosphate transport via diffusion, thylakoid lumen
   Diphosphate [chloroplast] → Diphosphate [thylakoid lumen]

8. Alpha-carotene transport
   Alpha-Carotene [chloroplast] → Alpha-Carotene [thylakoid lumen]

9. Gamma-carotene transport
   Gamma-Carotene [chloroplast] → Gamma-Carotene [thylakoid lumen]

10. Reduced glutathione transport via diffusion, lumen
   Reduced glutathione [chloroplast] → Reduced glutathione [thylakoid lumen]

11. H2O transport by passive diffusion, Thylakoid Lumen
   H2O [thylakoid lumen] → H2O [chloroplast]

12. Proton transport via diffusion, thylakoid lumen
   H+ [chloroplast] → H+ [thylakoid lumen]

13. Divalent cation (Mg2+) transport system, thylakoid
   Magnesium [chloroplast] → Magnesium [thylakoid lumen]

14. NADPH transport  by free diffusion, Thylakoid Lumen
   Nicotinamide adenine dinucleotide phosphate - reduced [chloroplast] → Nicotinamide adenine dinucleotide phosphate - reduced [thylakoid lumen]

15. NADP transport  by free diffusion, Thylakoid Lumen
   Nicotinamide adenine dinucleotide phosphate [chloroplast] → Nicotinamide adenine dinucleotide phosphate [thylakoid lumen]

16. O2 transport (diffusion), Thylakoid Lumen
   O2 [chloroplast] → O2 [thylakoid lumen]

17. Chlorophyllide a transport via ABC system, thylakoid lumen
   ATP C10H12N5O13P3 [chloroplast] + Chlorophyllide a [thylakoid lumen] + H2O [chloroplast] → ADP C10H12N5O10P2 [chloroplast] + Chlorophyllide a [chloroplast] + H+ [chloroplast] + Phosphate [chloroplast]

18. Chlorophyllide a transport via ABC system, thylakoid lumen
   ATP C10H12N5O13P3 [chloroplast] + Chlorophyllide a [chloroplast] + H2O [chloroplast] → ADP C10H12N5O10P2 [chloroplast] + Chlorophyllide a [thylakoid lumen] + H+ [chloroplast] + Phosphate [chloroplast]